AGORA 1.03 Bacteroides sp. 3_2_5: Thiamine metabolism
Organism: Bacteroides sp. 3_2_5
9 reactions and 12 genes.

1. 4-amino-5-hydroxymethyl-2-methylpyrimidine synthetase (AHMMPS)
   5-amino-1-(5-phospho-D-ribosyl)imidazole + H2O → 4-Amino-5-hydroxymethyl-2-methylpyrimidine + glycolaldehyde + 0.5 O2 + phosphate  (cytosol)
   Genes: 457392.3.peg.2697

2. hydroxymethylpyrimidine kinase (ATP) (HMPK1), EC 2.7.1.49
   4-Amino-5-hydroxymethyl-2-methylpyrimidine + ATP → 4-Amino-2-methyl-5-phosphomethylpyrimidine + ADP + H+  (cytosol)
   Genes: 457392.3.peg.2456

3. phosphomethylpyrimidine kinase (PMPK), EC 2.7.4.7
   4-Amino-2-methyl-5-phosphomethylpyrimidine + ATP → 2-Methyl-4-amino-5-hydroxymethylpyrimidine diphosphate + ADP  (cytosol)
   Genes: 457392.3.peg.2456

4. thiamine-phosphate diphosphorylase (TMPPP), EC 2.5.1.3
   2-Methyl-4-amino-5-hydroxymethylpyrimidine diphosphate + 4-Methyl-5-(2-phosphoethyl)-thiazole + H+ → Diphosphate + Thiamin monophosphate  (cytosol)
   Genes: 457392.3.peg.2695 or 457392.3.peg.2701

5. thiamine-phosphate kinase (TMPK), EC 2.7.4.16
   ATP + Thiamin monophosphate → ADP + Thiamine diphosphate  (cytosol)
   Genes: 457392.3.peg.2736

6. 4-amino-2-methyl-5-phosphomethylpyrimidine synthetase (AMPMS2)
   5-amino-1-(5-phospho-D-ribosyl)imidazole + H2O + NAD+ → 4-Amino-2-methyl-5-phosphomethylpyrimidine + 2 Formate + 3 H+ + NADH  (cytosol)
   Genes: 457392.3.peg.2697

7. hydroxyethylthiazole kinase (HETZK), EC 2.7.1.50
   4-Methyl-5-(2-hydroxyethyl)-thiazole + ATP → 4-Methyl-5-(2-phosphoethyl)-thiazole + ADP + H+  (cytosol)
   Genes: 457392.3.peg.3932

8. thiazole phosphate synthesis (THZPSN)
   ATP + L-cysteine + 1-deoxy-D-xylulose 5-phosphate + L-tyrosine → 4-Hydroxy-benzyl alcohol + 4-Methyl-5-(2-phosphoethyl)-thiazole + L-alanine + AMP + CO2 + H2O + H+ + Diphosphate  (cytosol)
   Genes: (457392.3.peg.2694 and 457392.3.peg.2696 and 457392.3.peg.2699 and 457392.3.peg.2700) or (457392.3.peg.2694 and 457392.3.peg.2696 and 457392.3.peg.2700 and 457392.3.peg.3210)

9. Thiamin Pyrophosphokinase (Ec 2.7.6.2) (TMDPK)
   ATP + Thiamin → AMP + H+ + Thiamine diphosphate  (cytosol)
   Genes: 457392.3.peg.557